Lactobacillus brevis TMW 1.313 (Tjmoutinho/Lactobacillus): Starch and sucrose metabolism
Organism: Levilactobacillus brevis
9 reactions and 14 genes.
The model file names no subsystems; reactions are grouped by the subsystem or pathway that their identifiers have in BiGG, VMH, KEGG or MetaCyc, so a group may be only a fragment of its pathway.

1. alpha,alpha-Trehalose:orthophosphate beta-D-glucosyltransferase (rxn01966_c), EC 2.4.1.64
   Phosphate + TRHL <=> D-Glucose + beta-D-Glucose 1-phosphate  (cytosol)
   Genes: (1580__SBML_DOT4SBML_DOT__peg_._150 or 1580__SBML_DOT4SBML_DOT__peg_._48 or 1580__SBML_DOT4SBML_DOT__peg_._859 or 1580__SBML_DOT4SBML_DOT__peg_._860) and 1580__SBML_DOT4SBML_DOT__peg_._150

2. Maltose:phosphate 1-beta-D-glucosyltransferase (rxn01132_c), EC 2.4.1.8
   Phosphate + Maltose <=> D-Glucose + beta-D-Glucose 1-phosphate  (cytosol)
   Genes: (1580__SBML_DOT4SBML_DOT__peg_._150 or 1580__SBML_DOT4SBML_DOT__peg_._48 or 1580__SBML_DOT4SBML_DOT__peg_._859 or 1580__SBML_DOT4SBML_DOT__peg_._860) and 1580__SBML_DOT4SBML_DOT__peg_._150

3. Maltodextrin glucosidase (maltotriose) (rxn05746_c), EC 2.4.1.8, 3.2.1.20
   H2O + Amylotriose <=> D-Glucose + Maltose  (cytosol)
   Genes: 1580__SBML_DOT4SBML_DOT__peg_._161

4. Dextrin 6-alpha-D-glucanohydrolase (rxn06094_c), EC 3.2.1.33
   H2O + Starch <=> D-Glucose + Amylose  (cytosol)
   Genes: 1580__SBML_DOT4SBML_DOT__peg_._340 or 1580__SBML_DOT4SBML_DOT__peg_._880

5. alpha,alpha-Trehalose glucohydrolase (rxn00007_c), EC 3.2.1.28
   H2O + TRHL <=> 2 D-Glucose  (cytosol)
   Genes: 1580__SBML_DOT4SBML_DOT__peg_._570

6. maltose glucohydrolase (rxn00022_c), EC 3.2.1.20
   H2O + Maltose => 2 D-Glucose  (cytosol)
   Genes: 1580__SBML_DOT4SBML_DOT__peg_._161 or (1580__SBML_DOT4SBML_DOT__peg_._1253 or 1580__SBML_DOT4SBML_DOT__peg_._569)

7. beta-D-Glucose 1-phosphate 1,6-phosphomutase (rxn01967_c), EC 5.4.2.6
   beta-D-Glucose 1-phosphate <=> beta-D-Glucose 6-phosphate  (cytosol)
   Genes: (1580__SBML_DOT4SBML_DOT__peg_._2224 or 1580__SBML_DOT4SBML_DOT__peg_._2482 or 1580__SBML_DOT4SBML_DOT__peg_._46) or (1580__SBML_DOT4SBML_DOT__peg_._2224 or 1580__SBML_DOT4SBML_DOT__peg_._2482 or 1580__SBML_DOT4SBML_DOT__peg_._46)

8. cellobiose glucohydrolase (rxn00020_c), EC 3.2.1.21
   H2O + CELB => 2 beta-D-Glucose  (cytosol)
   Genes: 1580__SBML_DOT4SBML_DOT__peg_._698

9. cellobiose glucohydrolase (rxn00222_c), EC 3.2.1.21, 3.2.1.74
   H2O + CELB => 2 D-Glucose  (cytosol)
   Genes: 1580__SBML_DOT4SBML_DOT__peg_._698